A KEGG organism pathway
Organism: Gallaecimonas kandeliae (Prokaryotes > Bacteria > Enterobacteria > Gallaecimonas) (part 7 of 8)
Derived from the reference map by orthology, which does not show that the pathway is active here.

Further reactions:
* D-Fructose 1-phosphate <=> Glycerone phosphate. D-Fructose 1-phosphate <=> Glycerone phosphate + D-Glyceraldehyde (R02568, EC 4.1.2.13). Catalysed by fructose-bisphosphate aldolase, class II: fba.
* beta-D-Glucose <=> beta-D-Glucose 6-phosphate. ATP + beta-D-Glucose <=> ADP + beta-D-Glucose 6-phosphate (R01600, EC 2.7.1.2). Catalysed by glucokinase: glk.
* alpha-D-Glucose 6-phosphate <=> alpha-D-Glucose. Protein N(pi)-phospho-L-histidine + D-Glucose <=> Protein histidine + alpha-D-Glucose 6-phosphate (R02738, EC 2.7.1.199). Catalysed by sugar PTS system EIIA component: crr (PVT67_10840); glucose PTS system EIICB or EIICBA component: PVT67_12740.
* CTP <=> CMP. CTP + H2O <=> CMP + Diphosphate (R00515, EC 3.6.1.9, 3.6.1.-). Catalysed by nucleoside triphosphate diphosphatase: mazG; nucleoside triphosphate pyrophosphatase: PVT67_01925.
* CMP <=> Cytosine. CMP + H2O <=> Cytosine + D-Ribose 5-phosphate (R00510, EC 3.2.2.10). Catalysed by pyrimidine/purine-5'-nucleotide nucleosidase: ppnN.
* CMP <=> Cytidine. CMP + H2O <=> Cytidine + Orthophosphate (R00511, EC 3.1.3.5, 3.1.3.-). Catalysed by 5'-nucleotidase: PVT67_06915; 5'/3'-nucleotidase: surE; pyrimidine 5'-nucleotidase: yjjG (PVT67_09310).
* Cytidine <=> Uridine. Cytidine + H2O <=> Uridine + Ammonia (R01878, EC 3.5.4.5). Catalysed by cytidine deaminase: cdd (PVT67_06685).
* Uracil <=> Cytosine. Cytosine + H2O <=> Uracil + Ammonia (R00974, EC 3.5.4.1). Catalysed by cytosine/creatinine deaminase: PVT67_17990.
* Uracil <=> Pseudouridine 5'-phosphate. Uracil + D-Ribose 5-phosphate <=> Pseudouridine 5'-phosphate + H2O (R01055, EC 4.2.1.70). Catalysed by pseudouridylate synthase: PVT67_16085.
* CMP <=> Cytidine. ATP + Cytidine <=> ADP + CMP (R00513, EC 2.7.1.48). Catalysed by uridine kinase: udk (PVT67_08655).
* CMP <=> Cytidine. UTP + Cytidine <=> UDP + CMP (R00516). Catalysed by uridine kinase: udk.
* CMP <=> Cytidine. GTP + Cytidine <=> GDP + CMP (R00517, EC 2.7.1.48). Catalysed by uridine kinase: udk.
* CMP <=> Cytidine. dATP + Cytidine <=> dADP + CMP (R01548). Catalysed by uridine kinase: udk.
* CMP <=> Cytidine. dGTP + Cytidine <=> dGDP + CMP (R02091). Catalysed by uridine kinase: udk.
* CMP <=> Cytidine. dCTP + Cytidine <=> dCDP + CMP (R02371). Catalysed by uridine kinase: udk.
* CMP <=> Cytidine. dUTP + Cytidine <=> dUDP + CMP (R02372). Catalysed by uridine kinase: udk.
* CDP <=> CMP. ATP + CMP <=> ADP + CDP (R00512, EC 2.7.4.25). Catalysed by CMP/dCMP kinase: cmk (PVT67_09705).
* dCTP <=> dUTP. dCTP + H2O <=> dUTP + Ammonia (R02325, EC 3.5.4.13). Catalysed by dCTP deaminase: dcd (PVT67_08660).
* dUDP <=> dUMP. ATP + dUMP <=> ADP + dUDP (R02098, EC 2.7.4.9). Catalysed by dTMP kinase: tmk.
* L-Serine <=> D-Serine (R00589, EC 5.1.1.10). Catalysed by amino-acid racemase: PVT67_17265.
* L-Serine <=> Dehydroalanine. L-Serine <=> Dehydroalanine + H2O (R00590, EC 4.3.1.17). Catalysed by L-serine dehydratase: PVT67_07745.
* L-Serine <=> 5,10-Methylenetetrahydromethanopterin. L-Serine + 5,6,7,8-Tetrahydromethanopterin <=> 5,10-Methylenetetrahydromethanopterin + Glycine + H2O (R09099, EC 2.1.2.1). Catalysed by glycine hydroxymethyltransferase: PVT67_14790.
* Chitin <=> N-Acetyl-D-glucosamine. Chitin + H2O <=> N-Acetyl-D-glucosamine + Chitin (R01206, EC 3.2.1.14). Catalysed by chitinase: PVT67_18255.
* N-Acetyl-D-glucosamine <=> N-Acetyl-alpha-D-glucosamine 1-phosphate. N-Acetyl-D-glucosamine + ATP <=> N-Acetyl-alpha-D-glucosamine 1-phosphate + ADP (R08968, EC 2.7.1.162, 2.7.1.-). Catalysed by N-acetylmuramate 1-kinase: PVT67_02505.
* Chitin <=> Chitobiose. Chitin + H2O <=> Chitobiose + Chitin (R02334, EC 3.2.1.14). Catalysed by chitinase: PVT67_18255.
* Chitobiose <=> N-Acetyl-D-glucosamine. Chitobiose + H2O <=> 2 N-Acetyl-D-glucosamine (R00022, EC 3.2.1.52). Catalysed by beta-N-acetylhexosaminidase: nagZ (PVT67_07300); hexosaminidase: PVT67_02590.
* Uroporphyrinogen I <=> Coproporphyrinogen I. Uroporphyrinogen I <=> Coproporphyrinogen I + 4 CO2 (R04972, EC 4.1.1.37). Catalysed by uroporphyrinogen decarboxylase: hemE.
* Heme <=> Heme O. Heme + H2O + trans,trans-Farnesyl diphosphate <=> Heme O + Diphosphate (R07411, EC 2.5.1.141). Catalysed by heme o synthase: cyoE (PVT67_00870), cyoE (PVT67_09375).
* Heme O <=> Heme A. Heme O + H2O + 2 Acceptor <=> Heme A + 2 Reduced acceptor (R07412, EC 1.17.99.9). Catalysed by heme a synthase: PVT67_00865.
* L-Proline <=> Hydroxyproline. L-Proline + 2-Oxoglutarate + Oxygen <=> Hydroxyproline + Succinate + CO2 (R01252, EC 1.14.11.2). Catalysed by prolyl 4-hydroxylase: PVT67_00110.
* Hydroxyproline <=> L-1-Pyrroline-3-hydroxy-5-carboxylate. Hydroxyproline + NAD+ <=> L-1-Pyrroline-3-hydroxy-5-carboxylate + NADH + H+ (R03291, EC 1.5.1.2). Catalysed by pyrroline-5-carboxylate reductase: proC.
* Hydroxyproline <=> L-1-Pyrroline-3-hydroxy-5-carboxylate. Hydroxyproline + NADP+ <=> L-1-Pyrroline-3-hydroxy-5-carboxylate + NADPH + H+ (R03293, EC 1.5.1.2). Catalysed by pyrroline-5-carboxylate reductase: proC.
* alpha-D-Ribose 1-phosphate <=> D-Ribose 5-phosphate (R01057, EC 5.4.2.2, 5.4.2.7). Catalysed by phosphoglucomutase: PVT67_08165; phosphopentomutase: PVT67_14840.
* UMP <=> UTP. UTP + H2O <=> UMP + Diphosphate (R00662, EC 3.6.1.9, 3.6.1.-). Catalysed by nucleoside triphosphate diphosphatase: mazG; nucleoside triphosphate pyrophosphatase: PVT67_01925; UTP pyrophosphatase: PVT67_02865.
* UMP <=> Uridine. UMP + H2O <=> Uridine + Orthophosphate (R00963, EC 3.1.3.5, 3.1.3.-). Catalysed by 5'-nucleotidase: PVT67_06915; 5'/3'-nucleotidase: surE; pyrimidine 5'-nucleotidase: yjjG.
* UMP <=> Uracil. UMP + Diphosphate <=> Uracil + 5-Phospho-alpha-D-ribose 1-diphosphate (R00966, EC 2.4.2.9). Catalysed by uracil phosphoribosyltransferase: upp (PVT67_06645).
* UMP <=> Uridine. UTP + Uridine <=> UDP + UMP (R00967). Catalysed by uridine kinase: udk.
* UMP <=> Uridine. GTP + Uridine <=> GDP + UMP (R00968, EC 2.7.1.48). Catalysed by uridine kinase: udk.
* UMP <=> Uridine. ITP + Uridine <=> IDP + UMP (R00970). Catalysed by uridine kinase: udk.
* UMP <=> Uridine. dGTP + Uridine <=> dGDP + UMP (R01880). Catalysed by uridine kinase: udk.
* UMP <=> Uridine. dTTP + Uridine <=> dTDP + UMP (R02097). Catalysed by uridine kinase: udk.
* UMP <=> Uridine. dCTP + Uridine <=> dCDP + UMP (R02327). Catalysed by uridine kinase: udk.
* UMP <=> Uridine. dUTP + Uridine <=> dUDP + UMP (R02332). Catalysed by uridine kinase: udk.
* UMP <=> Uracil. UMP + H2O <=> Uracil + D-Ribose 5-phosphate (R12955, EC 3.2.2.10). Catalysed by pyrimidine/purine-5'-nucleotide nucleosidase: ppnN.
* Riboflavin <=> FMN. FMN + H2O <=> Riboflavin + Orthophosphate (R00548, EC 3.1.3.102). Catalysed by FMN hydrolase / 5-amino-6-(5-phospho-D-ribitylamino)uracil phosphatase: PVT67_18230.
* Thiamin diphosphate <=> Thiamin monophosphate. Thiamin diphosphate + H2O <=> Thiamin monophosphate + Orthophosphate (R00615, EC 3.6.1.-). Catalysed by ribosome biogenesis GTPase / thiamine phosphate phosphatase: rsgA.
* Thiamin diphosphate <=> Thiamin triphosphate. Thiamin diphosphate + ADP <=> Thiamin triphosphate + AMP (R11319, EC 2.7.4.3). Catalysed by adenylate kinase: adk.
* 1-Phosphatidyl-D-myo-inositol <=> Inositol 1-phosphate. 1-Phosphatidyl-D-myo-inositol + H2O <=> Inositol 1-phosphate + 1,2-Diacyl-sn-glycerol (R03332, EC 3.1.4.3). Catalysed by phospholipase C: PVT67_15270.
* Inositol 1-phosphate <=> myo-Inositol. Inositol 1-phosphate + H2O <=> myo-Inositol + Orthophosphate (R01185, EC 3.1.3.25). Catalysed by myo-inositol-1(or 4)-monophosphatase: suhB.
* Menaquinone <=> Menaquinol. Menaquinone + H+ + NADH <=> Menaquinol + NAD+ (R02964, EC 1.6.5.2). Catalysed by NAD(P)H dehydrogenase (quinone): PVT67_06505.
* 2-Polyprenyl-6-methoxyphenol <=> 2-Polyprenyl-6-methoxy-1,4-benzoquinone. 2-Polyprenyl-6-methoxyphenol + Oxygen <=> 2-Polyprenyl-6-methoxy-1,4-benzoquinone + H2O (R08773, EC 1.14.13.-). Catalysed by 2-octaprenyl-6-methoxyphenol hydroxylase: ubiH.
* 2-Polyprenyl-6-methoxy-1,4-benzoquinone <=> 2-Polyprenyl-3-methyl-6-methoxy-1,4-benzoquinone. 2-Polyprenyl-6-methoxy-1,4-benzoquinone + S-Adenosyl-L-methionine <=> 2-Polyprenyl-3-methyl-6-methoxy-1,4-benzoquinone + S-Adenosyl-L-homocysteine (R08774). Catalysed by demethylmenaquinone methyltransferase / 2-methoxy-6-polyprenyl-1,4-benzoquinol methylase: PVT67_06995, ubiE.
* 2-Polyprenyl-3-methyl-6-methoxy-1,4-benzoquinone <=> 2-Polyprenyl-3-methyl-5-hydroxy-6-methoxy-1,4-benzoquinone. 2-Polyprenyl-3-methyl-6-methoxy-1,4-benzoquinone + Reduced acceptor + Oxygen <=> 2-Polyprenyl-3-methyl-5-hydroxy-6-methoxy-1,4-benzoquinone + Acceptor + H2O (R08775, EC 1.14.13.-). Catalysed by 3-demethoxyubiquinol 3-hydroxylase: PVT67_05160.
* Links Ubiquinol and Ubiquinone. 2 Ubiquinol + Oxygen + 4 H+ <=> 2 Ubiquinone + 2 H2O + 4 H+ (R11325, EC 7.1.1.7). Catalysed by cytochrome bd ubiquinol oxidase subunit I: PVT67_05390, PVT67_16410; cytochrome bd ubiquinol oxidase subunit II: cydB (PVT67_05395), cydB (PVT67_16405).
* Links Ubiquinol and Ubiquinone. 2 Ubiquinol + Oxygen + 8 H+ <=> 2 Ubiquinone + 2 H2O + 8 H+ (R11335, EC 7.1.1.3). Catalysed by cytochrome o ubiquinol oxidase subunit II: cyoA (PVT67_09395); cytochrome o ubiquinol oxidase subunit I: cyoB (PVT67_09390).
* L-Homocysteine <=> Hydrogen sulfide. L-Homocysteine + H2O <=> Hydrogen sulfide + Ammonia + 2-Oxobutanoate (R01283, EC 4.4.1.2). Catalysed by cystathionine gamma-lyase / homocysteine desulfhydrase: PVT67_04235.
* meso-2,6-Diaminoheptanedioate <=> UDP-N-acetylmuramoyl-L-alanyl-gamma-D-glutamyl-meso-2,6-diaminopimelate. ATP + UDP-N-acetylmuramoyl-L-alanyl-D-glutamate + meso-2,6-Diaminoheptanedioate <=> ADP + Orthophosphate + UDP-N-acetylmuramoyl-L-alanyl-gamma-D-glutamyl-meso-2,6-diaminopimelate (R02788, EC 6.3.2.13). Catalysed by UDP-N-acetylmuramoyl-L-alanyl-D-glutamate--2,6-diaminopimelate ligase: PVT67_02185.
* UDP-N-acetylmuramoyl-L-alanyl-gamma-D-glutamyl-meso-2,6-diaminopimelate <=> UDP-N-acetylmuramoyl-L-alanyl-D-glutamyl-6-carboxy-L-lysyl-D-alanyl-D-alanine. ATP + UDP-N-acetylmuramoyl-L-alanyl-gamma-D-glutamyl-meso-2,6-diaminopimelate + D-Alanyl-D-alanine <=> ADP + Orthophosphate + UDP-N-acetylmuramoyl-L-alanyl-D-glutamyl-6-carboxy-L-lysyl-D-alanyl-D-alanine (R04617, EC 6.3.2.10). Catalysed by UDP-N-acetylmuramoyl-tripeptide--D-alanyl-D-alanine ligase: murF (PVT67_02190).
* UDP-N-acetylmuramoyl-L-alanyl-D-glutamyl-6-carboxy-L-lysyl-D-alanyl-D-alanine <=> Undecaprenyl-diphospho-N-acetylmuramoyl-L-alanyl-D-glutamyl-meso-2,6-diaminopimeloyl-D-alanyl-D-alanine. UDP-N-acetylmuramoyl-L-alanyl-D-glutamyl-6-carboxy-L-lysyl-D-alanyl-D-alanine + di-trans,poly-cis-Undecaprenyl phosphate <=> UMP + Undecaprenyl-diphospho-N-acetylmuramoyl-L-alanyl-D-glutamyl-meso-2,6-diaminopimeloyl-D-alanyl-D-alanine (R05630, EC 2.7.8.13). Catalysed by phospho-N-acetylmuramoyl-pentapeptide-transferase: mraY (PVT67_02195).
* Undecaprenyl-diphospho-N-acetylmuramoyl-L-alanyl-D-glutamyl-meso-2,6-diaminopimeloyl-D-alanyl-D-alanine <=> Undecaprenyl-diphospho-N-acetylmuramoyl-(N-acetylglucosamine)-L-alanyl-D-glutamyl-meso-2,6-diaminopimeloyl-D-alanyl-D-alanine. Undecaprenyl-diphospho-N-acetylmuramoyl-L-alanyl-D-glutamyl-meso-2,6-diaminopimeloyl-D-alanyl-D-alanine + UDP-N-acetyl-alpha-D-glucosamine <=> Undecaprenyl-diphospho-N-acetylmuramoyl-(N-acetylglucosamine)-L-alanyl-D-glutamyl-meso-2,6-diaminopimeloyl-D-alanyl-D-alanine + UDP (R05032, EC 2.4.1.227). Catalysed by UDP-N-acetylglucosamine--N-acetylmuramyl-(pentapeptide) pyrophosphoryl-undecaprenol N-acetylglucosamine transferase: murG (PVT67_02210).
* UDP-glucose <=> D-Glucose 1-phosphate. UDP-glucose + H2O <=> UMP + D-Glucose 1-phosphate (R00287, EC 3.6.1.9). Catalysed by nucleoside triphosphate diphosphatase: mazG.
* Sucrose <=> D-Glucose + D-Fructose. Sucrose + H2O <=> D-Fructose + D-Glucose (R00801, EC 3.2.1.20). Catalysed by alpha-glucosidase: PVT67_16285.
* O-Succinyl-L-homoserine <=> 2-Oxobutanoate. O-Succinyl-L-homoserine + H2O <=> 2-Oxobutanoate + Succinate + Ammonia (R00999, EC 2.5.1.48). Catalysed by cystathionine gamma-synthase: metB.
* O-Succinyl-L-homoserine <=> L-Homocysteine. O-Succinyl-L-homoserine + Hydrogen sulfide <=> L-Homocysteine + Succinate (R01288, EC 2.5.1.48). Catalysed by cystathionine gamma-synthase: metB.
* Formylanthranilate <=> Anthranilate. Formylanthranilate + H2O <=> Formate + Anthranilate (R00988, EC 3.5.1.9). Catalysed by arylformamidase: PVT67_16135.
* 3-Hydroxyanthranilate <=> Cinnavalininate. 2 3-Hydroxyanthranilate + 4 Oxygen <=> Cinnavalininate + 2 Superoxide + 2 Hydrogen peroxide + 2 H+ (R02670, EC 1.11.1.21, 1.11.1.6). Catalysed by catalase: PVT67_04455; catalase-peroxidase: katG.
* Nicotinate D-ribonucleotide <=> Nicotinate. Nicotinate D-ribonucleotide + Diphosphate + ADP + Orthophosphate <=> Nicotinate + 5-Phospho-alpha-D-ribose 1-diphosphate + ATP + H2O + H+ (R01724, EC 6.3.4.21). Catalysed by nicotinate phosphoribosyltransferase: pncB (PVT67_18380).
* Nicotinate <=> Nicotinamide. Nicotinamide + H2O <=> Nicotinate + Ammonia (R01268, EC 3.5.1.19). Catalysed by nicotinamidase/pyrazinamidase: PVT67_18375.
* Nicotinate D-ribonucleotide <=> Deamino-NAD+. Deamino-NAD+ + H2O <=> AMP + Nicotinate D-ribonucleotide (R03004, EC 3.6.1.22, 3.6.1.9). Catalysed by NAD+ diphosphatase: nudC (PVT67_16120); nucleoside triphosphate diphosphatase: mazG.
* Nicotinate D-ribonucleotide <=> Nicotinate D-ribonucleoside. Nicotinate D-ribonucleotide + H2O <=> Nicotinate D-ribonucleoside + Orthophosphate (R03346, EC 3.1.3.5). Catalysed by 5'-nucleotidase: PVT67_06915; 5'/3'-nucleotidase: surE.
* Nicotinate D-ribonucleoside <=> Nicotinate. Nicotinate D-ribonucleoside + Orthophosphate <=> Nicotinate + alpha-D-Ribose 1-phosphate + H+ (R02295, EC 2.4.2.1). Catalysed by purine-nucleoside phosphorylase: deoD.
* NAD+ <=> NADP+. ATP + NAD+ <=> ADP + NADP+ (R00104, EC 2.7.1.23). Catalysed by NAD+ kinase: nadK (PVT67_04730).
* NAD+ <=> NADP+. NADPH + NAD+ <=> NADP+ + NADH (R00112, EC 1.6.1.1). Catalysed by NAD(P) transhydrogenase: sthA (PVT67_01395).
* NAD+ <=> Nicotinamide. NAD+ + Histone N6-acetyl-L-lysine + H2O <=> Nicotinamide + Histone-L-lysine + O-Acetyl-ADP-ribose + H+ (R10633, EC 2.3.1.286). Catalysed by NAD-dependent protein deacetylase/lipoamidase: cobB (PVT67_08795).
* NAD+ <=> Nicotinamide. NAD+ + Protein N6-acetyl-L-lysine + H2O <=> Nicotinamide + Protein lysine + O-Acetyl-ADP-ribose + H+ (R10634, EC 2.3.1.286). Catalysed by NAD-dependent protein deacetylase/lipoamidase: cobB.
* NAD+ <=> NADP+. NADPH + NAD+ + H+ <=> NADP+ + NADH + H+ (R13176, EC 7.1.1.1). Catalysed by proton-translocating NAD(P)+ transhydrogenase subunit alpha: PVT67_06950; proton-translocating NAD(P)+ transhydrogenase subunit beta: pntB (PVT67_06955).
* dGDP <=> dGTP. dGTP + Pyruvate <=> dGDP + Phosphoenolpyruvate (R01858, EC 2.7.1.40). Catalysed by pyruvate kinase: pyk.
* dGDP <=> dGMP. ATP + dGMP <=> ADP + dGDP (R02090, EC 2.7.4.8). Catalysed by guanylate kinase: gmk.
* dCDP <=> dCMP. ATP + dCMP <=> ADP + dCDP (R01665, EC 2.7.4.25). Catalysed by CMP/dCMP kinase: cmk.
* 4-Methyl-2-oxopentanoate <=> L-Leucine. L-Leucine + H2O + NAD+ <=> 4-Methyl-2-oxopentanoate + Ammonia + NADH + H+ (R01088, EC 1.4.1.9). Catalysed by leucine dehydrogenase: PVT67_08380.
* Links Enzyme N6-(lipoyl)lysine + 4-Methyl-2-oxopentanoate and [Dihydrolipoyllysine-residue (2-methylpropanoyl)transferase] S-(3-methylbutanoyl)dihydrolipoyllysine. 4-Methyl-2-oxopentanoate + Enzyme N6-(lipoyl)lysine <=> [Dihydrolipoyllysine-residue (2-methylpropanoyl)transferase] S-(3-methylbutanoyl)dihydrolipoyllysine + CO2 (R01702, EC 1.2.4.4). Catalysed by 2-oxoisovalerate dehydrogenase E1 component subunit alpha: pdhA; 2-oxoisovalerate dehydrogenase E1 component subunit beta: PVT67_08180.
* 2-(alpha-D-Mannosyl)-3-phosphoglycerate <=> 2-O-(alpha-D-Mannosyl)-D-glycerate. 2-(alpha-D-Mannosyl)-3-phosphoglycerate + H2O <=> 2-O-(alpha-D-Mannosyl)-D-glycerate + Orthophosphate (R05790, EC 3.1.3.70). Catalysed by mannosyl-3-phosphoglycerate phosphatase: PVT67_14355.
* L-Alanine <=> Pyruvate. L-Alanine + NAD+ + H2O <=> Pyruvate + Ammonia + NADH + H+ (R00396, EC 1.4.1.1). Catalysed by alanine dehydrogenase: ald (PVT67_08460).
* L-Alanine <=> D-Alanine (R00401, EC 5.1.1.1). Catalysed by alanine racemase: alr (PVT67_03035).
* L-Arginine <=> D-Arginine (R00567, EC 5.1.1.10). Catalysed by amino-acid racemase: PVT67_17265.
* Indole <=> L-Tryptophan. L-Serine + Indole <=> L-Tryptophan + H2O (R00674, EC 4.2.1.20). Catalysed by tryptophan synthase alpha chain: trpA; tryptophan synthase beta chain: trpB.
* Pyridoxal phosphate <=> Pyridoxamine phosphate. Pyridoxamine phosphate + H2O + Oxygen <=> Pyridoxal phosphate + Ammonia + Hydrogen peroxide (R00277, EC 1.4.3.5). Catalysed by pyridoxamine 5'-phosphate oxidase: pdxH.
* O-Phospho-L-serine <=> L-Cysteine. O-Phospho-L-serine + Hydrogen sulfide <=> L-Cysteine + Orthophosphate (R07274, EC 2.5.1.47). Catalysed by cysteine synthase: cysK.
* Thymine <=> Thymidine. Thymidine + Orthophosphate <=> Thymine + 2-Deoxy-D-ribose 1-phosphate (R01570, EC 2.4.2.4). Catalysed by thymidine phosphorylase: deoA (PVT67_14845).
* Thymidine <=> dTMP. ATP + Thymidine <=> ADP + dTMP (R01567, EC 2.7.1.21). Catalysed by thymidine kinase: PVT67_06230.
* dTTP <=> dTMP. dTTP + H2O <=> dTMP + Diphosphate (R11323, EC 3.6.1.9, 3.6.1.-). Catalysed by nucleoside triphosphate diphosphatase: mazG; nucleoside triphosphate pyrophosphatase: PVT67_01925.
* dTMP <=> Thymine. dTMP + H2O <=> Thymine + 2-Deoxy-D-ribose 1-phosphate (R12956, EC 3.2.2.10). Catalysed by pyrimidine/purine-5'-nucleotide nucleosidase: ppnN.
* Thymidine <=> dTMP. dTMP + H2O <=> Thymidine + Orthophosphate (R01569, EC 3.1.3.5, 3.1.3.89, 3.1.3.-). Catalysed by 5'-nucleotidase: PVT67_06915; 5'/3'-nucleotidase: surE; 5'-deoxynucleotidase: yfbR; pyrimidine 5'-nucleotidase: yjjG.
* 7,8-Diaminononanoate <=> 8-Amino-7-(carboxyamino)nonanoate. 7,8-Diaminononanoate + CO2 <=> 8-Amino-7-(carboxyamino)nonanoate (R12933, EC 6.3.3.3). Catalysed by dethiobiotin synthetase: bioD.
* 3-Hydroxypimeloyl-CoA <=> 3-Oxopimeloyl-CoA. 3-Hydroxypimeloyl-CoA + NAD+ <=> 3-Oxopimeloyl-CoA + NADH + H+ (R05305, EC 1.1.1.35). Catalysed by 3-hydroxyacyl-CoA dehydrogenase / enoyl-CoA hydratase / 3-hydroxybutyryl-CoA epimerase: fadJ; 3-hydroxyacyl-CoA dehydrogenase / enoyl-CoA hydratase / 3-hydroxybutyryl-CoA epimerase / enoyl-CoA isomerase: fadB.
* 3-Oxopimeloyl-CoA <=> Glutaryl-CoA. 3-Oxopimeloyl-CoA + CoA <=> Glutaryl-CoA + Acetyl-CoA (R05586, EC 2.3.1.16). Catalysed by acetyl-CoA acyltransferase: fadA, fadI.
* Biotin <=> Biotinyl-5'-AMP. ATP + Biotin <=> Diphosphate + Biotinyl-5'-AMP (R01074, EC 6.3.4.15). Catalysed by BirA family transcriptional regulator, biotin operon repressor / biotin---[acetyl-CoA-carboxylase] ligase: birA (PVT67_01495).
* Biotinyl-5'-AMP <=> Holo-[carboxylase]. Biotinyl-5'-AMP + Apo-[carboxylase] <=> AMP + Holo-[carboxylase] (R05145, EC 6.3.4.15). Catalysed by BirA family transcriptional regulator, biotin operon repressor / biotin---[acetyl-CoA-carboxylase] ligase: birA.
* HCO3- <=> CO2. HCO3- + H+ <=> CO2 + H2O (R10092, EC 4.2.1.1). Catalysed by carbonic anhydrase: PVT67_03340.
* Starch <=> Dextrin. Starch <=> Dextrin + Maltose (R02112, EC 3.2.1.1). Catalysed by alpha-amylase: PVT67_16330.
* Maltodextrin <=> Maltose. Maltodextrin + H2O <=> Maltose (R11262, EC 3.2.1.1). Catalysed by alpha-amylase: PVT67_16330.
* Maltose <=> D-Glucose. Maltose + H2O <=> 2 D-Glucose (R00028, EC 3.2.1.20). Catalysed by alpha-glucosidase: PVT67_16285.
* Maltose <=> D-Glucose. Amylose + n D-Glucose <=> n Maltose (R05196, EC 2.4.1.25). Catalysed by 4-alpha-glucanotransferase: malQ.
* Tetrahydrobiopterin <=> 4a-Hydroxytetrahydrobiopterin. L-Phenylalanine + Tetrahydrobiopterin + Oxygen <=> L-Tyrosine + 4a-Hydroxytetrahydrobiopterin (R07211, EC 1.14.16.1). Catalysed by phenylalanine-4-hydroxylase: phhA.
* 4a-Hydroxytetrahydrobiopterin <=> Dihydrobiopterin. 4a-Hydroxytetrahydrobiopterin <=> Dihydrobiopterin + H2O (R04734, EC 4.2.1.96). Catalysed by 4a-hydroxytetrahydrobiopterin dehydratase: PVT67_10455.
* Tetrahydrobiopterin <=> 7,8-Dihydrobiopterin. Tetrahydrobiopterin + NADP+ <=> 7,8-Dihydrobiopterin + NADPH + H+ (R11765, EC 1.5.1.3). Catalysed by dihydrofolate reductase: folA.
* Reduced FMN <=> FMN. Reduced FMN + NADP+ <=> FMN + NADPH + H+ (R05706, EC 1.5.1.38). Catalysed by FMN reductase (NADPH): nfsA (PVT67_00510).
* Reduced FMN <=> Prenylated FMNH2. Dimethylallyl phosphate + Reduced FMN <=> Prenylated FMNH2 + Orthophosphate (R11225, EC 2.5.1.129). Catalysed by flavin prenyltransferase: PVT67_03330.
* S-(Hydroxymethyl)glutathione <=> S-Formylglutathione. S-(Hydroxymethyl)glutathione + NAD+ <=> S-Formylglutathione + NADH + H+ (R06983, EC 1.1.1.284). Catalysed by S-(hydroxymethyl)glutathione dehydrogenase / alcohol dehydrogenase: PVT67_02775.
* S-Formylglutathione <=> Formate. S-Formylglutathione + H2O <=> Formate + Glutathione (R00527, EC 3.1.2.12). Catalysed by S-formylglutathione hydrolase: fghA (PVT67_02780).
* 5-Oxoproline <=> L-Glutamate. ATP + 5-Oxoproline + 2 H2O <=> ADP + Orthophosphate + L-Glutamate (R00251, EC 3.5.2.9). Catalysed by 5-oxoprolinase (ATP-hydrolysing) subunit A: PVT67_11290; 5-oxoprolinase (ATP-hydrolysing) subunit B: pxpB (PVT67_11280); 5-oxoprolinase (ATP-hydrolysing) subunit C: PVT67_11285.
* Propanoate <=> Propanoyl-CoA. ATP + Propanoate + CoA <=> AMP + Diphosphate + Propanoyl-CoA (R00925, EC 6.2.1.1). Catalysed by acetyl-CoA synthetase: acs, acsA.
* Propanoate <=> Propanoyl phosphate. ATP + Propanoate <=> ADP + Propanoyl phosphate (R01353, EC 2.7.2.1). Catalysed by acetate kinase: PVT67_05200.
* D-Galactosamine 6-phosphate <=> D-Tagatose 6-phosphate. D-Galactosamine 6-phosphate + H2O <=> D-Tagatose 6-phosphate + Ammonia (R08365, EC 3.5.99.-). Catalysed by D-galactosamine 6-phosphate deaminase/isomerase: PVT67_01100.
* D-Tagatose 1,6-bisphosphate <=> D-Glyceraldehyde 3-phosphate. D-Tagatose 1,6-bisphosphate <=> Glycerone phosphate + D-Glyceraldehyde 3-phosphate (R01069, EC 4.1.2.40). Catalysed by D-tagatose-1,6-bisphosphate aldolase subunit GatZ/KbaZ: PVT67_01095.
* myo-Inositol 4-phosphate <=> myo-Inositol. myo-Inositol 4-phosphate + H2O <=> myo-Inositol + Orthophosphate (R01186, EC 3.1.3.25). Catalysed by myo-inositol-1(or 4)-monophosphatase: suhB.
* Agmatine <=> N-Carbamoylputrescine. Agmatine + H2O <=> N-Carbamoylputrescine + Ammonia (R01416, EC 3.5.3.12). Catalysed by agmatine deiminase: PVT67_07325, aguA (PVT67_13390).
* N-Carbamoylputrescine <=> Putrescine. N-Carbamoylputrescine + H2O <=> Putrescine + CO2 + Ammonia (R01152, EC 3.5.1.53). Catalysed by N-carbamoylputrescine amidase: PVT67_07320, aguB (PVT67_13385).
* 5-Hydroxy-N-formylkynurenine <=> 5-Hydroxykynurenine. 5-Hydroxy-N-formylkynurenine + H2O <=> 5-Hydroxykynurenine + Formate (R04911, EC 3.5.1.9). Catalysed by arylformamidase: PVT67_16135.
* 3,4-Dihydroxymandelaldehyde <=> 3,4-Dihydroxyphenylethyleneglycol. 3,4-Dihydroxyphenylethyleneglycol + NAD+ <=> 3,4-Dihydroxymandelaldehyde + NADH + H+ (R04880, EC 1.1.1.1). Catalysed by S-(hydroxymethyl)glutathione dehydrogenase / alcohol dehydrogenase: PVT67_02775.
* Creatinine <=> N-Methylhydantoin. Creatinine + H2O <=> N-Methylhydantoin + Ammonia (R02922, EC 3.5.4.21). Catalysed by cytosine/creatinine deaminase: PVT67_17990.
* L-Glutamate 5-semialdehyde <=> L-Glutamate. L-Glutamate 5-semialdehyde + NAD+ + H2O <=> L-Glutamate + NADH + H+ (R00245, EC 1.2.1.88). Catalysed by RHH-type transcriptional regulator, proline utilization regulon repressor / proline dehydrogenase / delta 1-pyrroline-5-carboxylate dehydrogenase: putA.
* 3'-Phosphoadenylyl sulfate <=> Adenylyl sulfate. 3'-Phosphoadenylyl sulfate + H2O <=> Adenylyl sulfate + Orthophosphate (R00508, EC 3.1.3.7). Catalysed by 3'(2'), 5'-bisphosphate nucleotidase: cysQ (PVT67_01305), cysQ (PVT67_03230).
* sn-Glycerol 3-phosphate <=> Glycerone phosphate. sn-Glycerol 3-phosphate + NAD+ <=> Glycerone phosphate + NADH + H+ (R00842, EC 1.1.1.94). Catalysed by glycerol-3-phosphate dehydrogenase (NAD(P)+): gpsA (PVT67_17720).
* sn-Glycerol 3-phosphate <=> Glycerone phosphate. sn-Glycerol 3-phosphate + NADP+ <=> Glycerone phosphate + NADPH + H+ (R00844, EC 1.1.1.94). Catalysed by glycerol-3-phosphate dehydrogenase (NAD(P)+): gpsA.
* sn-Glycerol 3-phosphate <=> Glycerone phosphate. sn-Glycerol 3-phosphate + FAD <=> Glycerone phosphate + FADH2 (R00848, EC 1.1.5.3). Catalysed by glycerol-3-phosphate dehydrogenase: PVT67_17295.
* sn-Glycerol 3-phosphate <=> 1-Acyl-sn-glycerol 3-phosphate. Acyl phosphate + sn-Glycerol 3-phosphate <=> 1-Acyl-sn-glycerol 3-phosphate + Orthophosphate (R12241, EC 2.3.1.275). Catalysed by acyl phosphate:glycerol-3-phosphate acyltransferase: plsY (PVT67_13980).
* 1-Organyl-2-lyso-sn-glycero-3-phosphocholine <=> 1-Radyl-2-acyl-sn-glycero-3-phosphocholine. 1-Radyl-2-acyl-sn-glycero-3-phosphocholine + H2O <=> 1-Organyl-2-lyso-sn-glycero-3-phosphocholine + Carboxylate (R07387, EC 3.1.1.4). Catalysed by phospholipase A1/A2: PVT67_03025.
* 1,2-Diacyl-sn-glycerol <=> Phosphatidate. ATP + 1,2-Diacyl-sn-glycerol <=> ADP + Phosphatidate (R02240, EC 2.7.1.107). Catalysed by diacylglycerol kinase (ATP): PVT67_17460.
* N-Acetyl-D-glucosamine 6-phosphate <=> D-Glucosamine 6-phosphate. N-Acetyl-D-glucosamine 6-phosphate + H2O <=> D-Glucosamine 6-phosphate + Acetate (R02059, EC 3.5.1.25). Catalysed by N-acetylglucosamine-6-phosphate deacetylase: nagA (PVT67_02575), nagA (PVT67_10365).
* 3-(Methylthio)propanoate <=> 1,2-Dihydroxy-5-(methylthio)pent-1-en-3-one. 1,2-Dihydroxy-5-(methylthio)pent-1-en-3-one + Oxygen <=> 3-(Methylthio)propanoate + Formate + CO (R07363, EC 1.13.11.53). Catalysed by 1,2-dihydroxy-3-keto-5-methylthiopentene dioxygenase: PVT67_10550.
* Globotriaosylceramide <=> Globoside. H2O + Globoside <=> N-Acetyl-D-galactosamine + Globotriaosylceramide (R05963, EC 3.2.1.52). Catalysed by hexosaminidase: PVT67_02590.
* GM3 <=> GM2. GM2 + H2O <=> GM3 + N-Acetyl-D-galactosamine (R06004, EC 3.2.1.52). Catalysed by hexosaminidase: PVT67_02590.
* CDP-diacylglycerol <=> Phosphatidylglycerophosphate. CDP-diacylglycerol + sn-Glycerol 3-phosphate <=> CMP + Phosphatidylglycerophosphate (R01801, EC 2.7.8.5). Catalysed by CDP-diacylglycerol---glycerol-3-phosphate 3-phosphatidyltransferase: pgsA (PVT67_08575).
* Phosphatidylglycerophosphate <=> Phosphatidylglycerol. Phosphatidylglycerophosphate + H2O <=> Phosphatidylglycerol + Orthophosphate (R02029, EC 3.1.3.27). Catalysed by phosphatidylglycerophosphatase A: PVT67_14750.
* Cardiolipin <=> Phosphatidylglycerol. Phosphatidylglycerol + Phosphatidylethanolamine <=> Cardiolipin + Ethanolamine (R11062, EC 2.7.8.-). Catalysed by cardiolipin synthase C: PVT67_17960.
* D-Glucose 6-phosphate <=> D-Glucose. ATP + D-Glucose <=> ADP + D-Glucose 6-phosphate (R00299, EC 2.7.1.2). Catalysed by glucokinase: glk.
* D-Glucose 6-phosphate <=> D-Fructose 6-phosphate (R00771, EC 5.3.1.9). Catalysed by glucose-6-phosphate isomerase: pgi.
* Lactosylceramide sulfate <=> Gangliotriaosylceramide-II3 sulfate. Gangliotriaosylceramide-II3 sulfate + H2O <=> Lactosylceramide sulfate + N-Acetyl-D-galactosamine (R12963, EC 3.2.1.52). Catalysed by hexosaminidase: PVT67_02590.
* Glutathione <=> Cys-Gly. Glutathione + H2O <=> Cys-Gly + L-Glutamate (R00494, EC 3.4.19.13). Catalysed by gamma-glutamyltranspeptidase / glutathione hydrolase: ggt (PVT67_09655).

The pathway described above: Metabolic pathways - Gallaecimonas kandeliae
KEGG pathway gkn01100
